Ascorbate and aldarate metabolism in Phaeobacter gallaeciensis (strain 2.10)
Subsystem of Path2Models BMID000000142247, a genome-scale metabolic model of Phaeobacter gallaeciensis (strain 2.10). It holds 1 reaction and 1 gene.
The model assigns no subsystems; reactions are grouped by the KEGG pathway of their KEGG reaction, so a group may be only a fragment of its pathway. Arrows are two-way because the pipeline did not curate directions.

1. UDP-glucose:NAD+ 6-oxidoreductase, EC 1.1.1.22
   H2O + UDP-D-glucose(2-) + 2 NAD(+) ⇌ 3 H(+) + 2 NADH(2-) + UDP-alpha-D-glucuronate(3-)  (intracellular)
   Genes: PGA2_71p470